One subsystem of 1496.3067.PATRIC.KEGGprot.bhi (csbl/cdifficile_diet_interactions), a genome-scale metabolic model of an organism or community that the file does not name: 7 reactions and 3 genes.
The model file names no subsystems; reactions are grouped by the subsystem or pathway that their identifiers have in BiGG, VMH, KEGG or MetaCyc, so a group may be only a fragment of its pathway.
Gene identifiers with a prefix, such as bkw:BkAM31D_16425, appear to be sequence matches in KEGG and can belong to other species.

reaction | equation | compartment | EC | gene rule | PMID
rxn03691 | 3-Chloro-cis,cis-muconate + H+ ⇌ Protoanemonin + Cl- + CO2 | cytosol | 5.5.1.1 | bkw:BkAM31D_16425 | -
Chloroacetic acid halidohydrolase | Chloroacetic acid + H2O ⇌ H+ + Cl- + Glycolate | cytosol | 3.8.1.2, 3.8.1.3 | cdf:CD630_17350 | -
Protoanemonin lactonohydrolase | H2O + Protoanemonin ⇌ cis-Acetylacrylate + H+ | cytosol | 3.1.1.45 | aber:BSR55_07220 | -
4-carboxymethylenebut-2-en-4-olide lactonohydrolase | trans-4-Carboxymethylenebut-2-en-4-olide + H2O ⇌ Maleylacetate + H+ | cytosol | 3.1.1.45 | aber:BSR55_07220 | -
4-Carboxymethylenebut-2-en-4-olide lactonohydrolase | 4-Carboxymethylenebut-2-en-4-olide + H2O ⇌ H+ + Maleylacetate | cytosol | 3.1.1.45 | aber:BSR55_07220 | -
4-carboxymethylenebut-2-en-4-olide lactonohydrolase | 2,5-Dichloro-carboxymethylenebut-2-en-4-olide + H2O → 2,5-Dichloro-4-oxohex-2-enedioate + H+ | cytosol | 3.1.1.45 | aber:BSR55_07220 | -
2,3,5-trichlorodienelactone lactonohydrolase | 2,3,5-Trichlorodienelactone + H2O → 2,3,5-Trichloromaleylacetate + H+ | cytosol | 3.1.1.45 | aber:BSR55_07220 | -

Genes: bkw:BkAM31D_16425, aber:BSR55_07220, cdf:CD630_17350

Subsystem: Chlorocyclohexane and chlorobenzene degradation